Pathway: Nicotinate and nicotinamide metabolism - Acinetobacter baumannii AB030
KEGG pathway abau00760
Organism: Acinetobacter baumannii AB030 (Prokaryotes > Bacteria > other Gammaproteobacteria > Acinetobacter)
The steps and any description are KEGG's general ones. This genome's genes are matched to them by orthology.
Class: Metabolism > Metabolism of cofactors and vitamins

NAD biosynthesis, aspartate => quinolinate => NAD (module M00115, partly present):
1) L-Aspartate => Iminoaspartate. L-Aspartate + Oxygen <=> Iminoaspartate + Hydrogen peroxide (R00481, EC 1.4.3.16). Catalysed by L-aspartate oxidase: IX87_09300. Alternatively: L-Aspartate + NAD+ <=> Iminoaspartate + NADH + H+ (R07410, EC 1.4.1.21). Catalysed by aspartate dehydrogenase: IX87_00755, IX87_20070. Alternatively: L-Aspartate + NADP+ <=> Iminoaspartate + NADPH + H+ (R07407, EC 1.4.1.21). Catalysed by aspartate dehydrogenase: IX87_00755, IX87_20070.
2) Iminoaspartate => Quinolinate. Quinolinate + 2 H2O + Orthophosphate <=> Iminoaspartate + Glycerone phosphate (R04292, EC 2.5.1.72). Catalysed by quinolinate synthase: IX87_17800.
3) Quinolinate => Nicotinate D-ribonucleotide. Nicotinate D-ribonucleotide + Diphosphate + CO2 <=> Quinolinate + 5-Phospho-alpha-D-ribose 1-diphosphate (R03348, EC 2.4.2.19). Catalysed by nicotinate-nucleotide pyrophosphorylase (carboxylating): IX87_14810.
4) Nicotinate D-ribonucleotide <=> Deamino-NAD+. Reaction R03005. No gene is listed for this step.
5) Deamino-NAD+ => NAD+. ATP + Deamino-NAD+ + L-Glutamine + H2O <=> AMP + Diphosphate + NAD+ + L-Glutamate (R00257, EC 6.3.5.1). Catalysed by NAD+ synthase (glutamine-hydrolysing): IX87_01870.

Further reactions:
Succinate semialdehyde => Succinate. Succinate semialdehyde + NAD+ + H2O <=> Succinate + NADH + H+ (R00713, EC 1.2.1.16). Catalysed by succinate-semialdehyde dehydrogenase / glutarate-semialdehyde dehydrogenase: gabD (IX87_01890), gabD (IX87_03625), gabD (IX87_13405), gabD (IX87_20455).
Succinate semialdehyde => Succinate. Succinate semialdehyde + NADP+ + H2O <=> Succinate + NADPH + H+ (R00714, EC 1.2.1.16, 1.2.1.79). Catalysed by succinate-semialdehyde dehydrogenase / glutarate-semialdehyde dehydrogenase: gabD.
Nicotinate D-ribonucleotide <=> Nicotinate. Nicotinate D-ribonucleotide + Diphosphate + ADP + Orthophosphate <=> Nicotinate + 5-Phospho-alpha-D-ribose 1-diphosphate + ATP + H2O + H+ (R01724, EC 6.3.4.21). Catalysed by nicotinate phosphoribosyltransferase: IX87_13965.
Nicotinate D-ribonucleotide => Nicotinate D-ribonucleoside. Nicotinate D-ribonucleotide + H2O <=> Nicotinate D-ribonucleoside + Orthophosphate (R03346, EC 3.1.3.5). Catalysed by 5'-nucleotidase: IX87_19710; 5'/3'-nucleotidase: IX87_08825.
Deamino-NAD+ => Nicotinate D-ribonucleotide. Deamino-NAD+ + H2O <=> AMP + Nicotinate D-ribonucleotide (R03004, EC 3.6.1.22, 3.6.1.9). Catalysed by NAD+ diphosphatase: IX87_05685; nucleoside triphosphate diphosphatase: IX87_17400.
Nicotinamide => Nicotinate. Nicotinamide + H2O <=> Nicotinate + Ammonia (R01268, EC 3.5.1.19). Catalysed by nicotinamidase/pyrazinamidase: IX87_14140.
NAD+ => Nicotinamide D-ribonucleotide. NAD+ + H2O <=> AMP + Nicotinamide D-ribonucleotide (R00103, EC 3.6.1.22, 3.6.1.9). Catalysed by NAD+ diphosphatase: IX87_05685; nucleoside triphosphate diphosphatase: IX87_17400.
NAD+ => NADP+. ATP + NAD+ <=> ADP + NADP+ (R00104, EC 2.7.1.23). Catalysed by NAD+ kinase: ppnK (IX87_07515).
NAD+ <=> NADP+. NADPH + NAD+ <=> NADP+ + NADH (R00112, EC 1.6.1.1). Catalysed by NAD(P) transhydrogenase: IX87_08020.
NAD+ => Nicotinamide. NAD+ + Histone N6-acetyl-L-lysine + H2O <=> Nicotinamide + Histone-L-lysine + O-Acetyl-ADP-ribose + H+ (R10633, EC 2.3.1.286). Catalysed by NAD-dependent protein deacetylase/lipoamidase: IX87_02480.
NAD+ => Nicotinamide. NAD+ + Protein N6-acetyl-L-lysine + H2O <=> Nicotinamide + Protein lysine + O-Acetyl-ADP-ribose + H+ (R10634, EC 2.3.1.286). Catalysed by NAD-dependent protein deacetylase/lipoamidase: IX87_02480.
NAD+ <=> NADP+. NADPH + NAD+ + H+ <=> NADP+ + NADH + H+ (R13176, EC 7.1.1.1). Catalysed by proton-translocating NAD(P)+ transhydrogenase subunit alpha: IX87_17335; proton-translocating NAD(P)+ transhydrogenase subunit beta: IX87_17340.
Nicotinamide D-ribonucleotide <=> Nicotinamide. Nicotinamide D-ribonucleotide + Diphosphate <=> Nicotinamide + 5-Phospho-alpha-D-ribose 1-diphosphate (R01271, EC 2.4.2.12). Catalysed by nicotinamide phosphoribosyltransferase: IX87_20340.
Nicotinamide D-ribonucleotide => Nicotinate D-ribonucleotide. Nicotinamide D-ribonucleotide + H2O <=> Nicotinate D-ribonucleotide + Ammonia (R02322, EC 3.5.1.42). Catalysed by nicotinamide-nucleotide amidase: IX87_03335, IX87_04705.
Nicotinamide D-ribonucleotide => Nicotinamide-beta-riboside. Nicotinamide D-ribonucleotide + H2O <=> Nicotinamide-beta-riboside + Orthophosphate (R02323, EC 3.1.3.5). Catalysed by 5'-nucleotidase: IX87_19710; 5'/3'-nucleotidase: IX87_08825.
